SwL1_transposed_filled_constrained (YahyaFarooqi/AntiGEM), a genome-scale metabolic model of Bacillus subtilis subsp. subtilis str. 168: subsystems with one or two reactions
The model file names no subsystems; reactions are grouped by the subsystem or pathway that their identifiers have in BiGG, VMH, KEGG or MetaCyc, so a group may be only a fragment of its pathway.

Ubiquinone and other terpenoid-quinone biosynthesis
1. 2 succinyl 6 hydroxy 2 4 cyclohexadiene 1 carboxylate synthase (2S6HCCi), EC 4.1.1.71, 4.2.99.20, 2.5.1.64, 2.2.1.9, 4.1.3.-
   2-Oxoglutarate + H+ + Isochorismate => 2-Succinyl-6-hydroxy-2,4-cyclohexadiene-1-carboxylate + CO2 + Pyruvate  (cytosol)
   Genes: menD [BSU30820]

Methane metabolism
1. Formate dehydrogenase (FDH), EC 1.2.1.2
   Formate + NAD+ => CO2 + NADH  (cytosol)
   Genes: (fdhD [BSU36710] and yjgC [BSU12160]) or (fdhD [BSU36710] and yrhE [BSU27220]) or (fdhD [BSU36710] and yoaE [BSU18570])

Fructose and mannose metabolism
1. D Fructose 1 phosphate D glyceraldehyde 3 phosphate lyase (FBA2), EC 4.1.2.13
   D-Fructose 1-phosphate => Dihydroxyacetone phosphate + D-Glyceraldehyde  (cytosol)
   Genes: fbaA [BSU37120] or iolJ [BSU39670]

Pyruvate metabolism
1. Phosphotransacetylase (PTAr), EC 2.3.1.8
   Acetyl-CoA + Phosphate => Acetyl phosphate + CoA  (cytosol)
   Genes: pta [BSU37660]
2. Acetate kinase (ACKr), EC 2.7.2.15, 2.7.2.1
   Acetyl phosphate + ADP => Acetate + ATP  (cytosol)
   Genes: ackA [BSU29470]

Sulfur metabolism
1. Adenosine 5'-phosphosulfate reductase; (APSR), EC 1.8.4.10
   Adenosine 5'-phosphosulfate + Reduced thioredoxin => AMP + 2 H+ + Sulfite + Oxidized thioredoxin  (cytosol)
   Genes: cysH [BSU15570]

Coenzymes and prosthetic groups
1. 1 4 dihydroxy 2 naphthoate octaprenyltransferase (DHNAOT7)
   1,4-Dihydroxy-2-naphthoate + All-trans-Heptaprenyl diphosphate + NAD+ => 2 Demethylmenaquinone 7 + CO2 + NADH + Diphosphate  (cytosol)
   Genes: menA [BSU38490]
2. S adenosylmethione2 demthylmenaquinone methyltransferase  menaquinone 7 (AMMQT7)
   2 Demethylmenaquinone 7 + S-Adenosyl-L-methionine + NADPH => S-Adenosyl-L-homocysteine + Menaquinol 7 + NADP+  (cytosol)
   Genes: menG [BSU22750]

Purine metabolism (De novo)
1. Phosphoribosylaminoimidazole carboxylase  ATP dependent (AIRC1)
   5-amino-1-(5-phospho-D-ribosyl)imidazole + ATP + CO2 + H2O => 5-amino-1-(5-phospho-D-ribosyl)imidazole-4-carboxylate + ADP + 2 H+ + Phosphate  (cytosol)
   Genes: purE [BSU06420] and purK [BSU06430]

Biomass and maintenance functions
1. ATP maintenance requirement (ATPM), EC 3.6.1.5, 3.6.3.34, 3.6.3.20, 3.6.3.53, 3.6.3.8, 3.6.3.32, 3.6.4.12, 3.6.3.48, 3.6.3.40, 3.6.3.9, 3.6.3.23, 3.6.3.22, 3.6.3.54, 3.6.3.1, 3.6.1.8, 3.6.3.29, 3.6.3.17, 3.6.3.50, 3.6.3.39, 3.6.3.19, 3.6.3.4, 3.6.3.35, 3.6.3.16, 3.6.4.4, 3.6.3.37, 3.6.4.8, 3.6.3.31, 3.6.3.6, 3.6.4.5, 3.6.3.52, 3.6.3.2, 3.6.3.14, 3.6.3.51, 3.6.3.25, 3.6.3.38, 3.6.3.33, 3.6.3.43, 3.6.4.10, 3.6.4.13, 3.6.3.3, 3.6.3.10, 3.6.3.24, 3.6.3.44, 3.6.3.15, 3.6.3.5, 3.6.1.3, 3.6.1.15, 3.6.4.2, 3.6.4.3, 3.6.3.42, 3.6.3.11, 3.6.3.28, 3.6.3.30, 3.6.4.1, 3.6.4.11, 3.6.3.47, 3.6.4.6, 3.6.3.36, 3.6.3.21, 3.6.3.12, 3.6.3.18, 3.6.3.26, 3.6.3.27, 3.6.3.7, 3.6.4.9, 3.6.4.7, 3.6.3.46, 3.6.3.41, 3.6.3.49
   ATP + H2O => ADP + H+ + Phosphate  (cytosol)
2. B subtilis biomass  demand (BIOMASS_BS_10)
   0.000367 10-Formyltetrahydrofolate + 0.266902 L-Alanine + 0.00467 AMP + 0.193021 L-Arginine + 0.147987 L-Asparagine + 0.148014 L-Aspartate + 105.053 ATP + 0.003205 Calcium + 5e-06 Cardiolipin B subtilis + 0.000251 CDP + 0.001042 CMP + 0.038902 CTP + 0.05699 L-Cysteine + 0.00011 Diglucosyl 1 2 diacylglycerol + 0.022982 DATP + 0.01738 DCTP + 0.017398 DGTP + 0.022899 DTTP + 0.00345 Iron (Fe3+) + 0.00018 GDP + 0.260335 L-Glutamine + 0.260378 L-Glutamate + 0.408288 Glycine + 0.000503 GMP + 0.003624 Glycerol teichoic acid n45 unlinked unsubstituted + 0.002347 Glycerol teichoic acid n45 unlinked D ala substituted + 0.001819 Glycerol teichoic acid n45 unlinked glucose substituted + 0.062667 GTP + 105 H2O + 0.081739 L-Histidine + 0.269905 L-Isoleucine + 0.706312 Potassium + 0.346445 L-Leucine + 7e-06 Lipoteichoic acid n24 linked glucose substituted + 6e-06 Lipoteichoic acid n24 linked N acetyl D glucosamine + 1.8e-05 Lipoteichoic acid n24 linked D alanine substituted + 1.5e-05 Lipoteichoic acid n24 linked unsubstituted + 0.323093 L-Lysine + 2.2e-05 Lysylphophatidylglycerol + 8.6e-05 Monoglucosyl 1 2 diacylglycerol + 0.113326 L-Methionine + 0.101714 Magnesium + 0.000266 Menaquinol 7 + 0.016164 NAD+ + 0.000934 NADP+ + 0.000216 NADPH + 0.101817 Peptidoglycan subunit of Bacillus subtilis + 0.000176 Phosphatidylglycerol B subtils + 0.175939 L-Phenylalanine + 0.000918 Diphosphate + 0.160642 L-Proline + 0.00056 Phosphatidylethanolamine B subtilis + 0.216213 L-Serine + 6.6e-05 Triglucosyl 1 2 diacylglycerol + 0.003112 Minor teichoic acid acetylgalactosamine glucose phosphate n30 + 0.186317 L-Threonine + 0.054336 L-Tryptophan + 0.110824 L-Tyrosine + 0.041501 UTP + 0.306734 L-Valine => 104.997 ADP + 105 H+ + 104.986 Phosphate  (cytosol)

Glycerolipid metabolism
1. Alcohol dehydrogenase  glycerol  NADP (ALCD19y), EC 1.1.1.372, 1.1.1.72, 1.1.1.21, 1.1.1.2
   Glycerol + NADP+ => D-Glyceraldehyde + H+ + NADPH  (cytosol)
   Genes: akrN [BSU09530] or iolS [BSU39780]

Oxidative Phosphorylation
1. ATP synthase (four protons for one ATP) (ATPS4r), EC 3.6.3.14
   ADP [cytosol] + 4 H+ [extracellular space] + Phosphate [cytosol] => ATP [cytosol] + H2O [cytosol] + 3 H+ [cytosol]
   Genes: atpI [BSU36880] and atpB [BSU36870] and atpE [BSU36860] and atpF [BSU36850] and atpH [BSU36840] and atpA [BSU36830] and atpG [BSU36820] and atpD [BSU36810] and atpC [BSU36800]
2. Thioredoxin reductase (NADPH) (TRDR), EC 1.8.1.9, 1.6.4.5
   H+ + NADPH + Oxidized thioredoxin => NADP+ + Reduced thioredoxin  (cytosol)
   Genes: trxB [BSU34790] or trxBB [BSU32110] or ffoR [BSU03270]

Nucleotide Metabolism
1. CTP synthase  NH3 (CTPS1), EC 6.3.4.2
   ATP + Ammonium + UTP => ADP + CTP + 2 H+ + Phosphate  (cytosol)
   Genes: pyrG [BSU37150]
2. 5-Methylcytosine aminohydrolase (MCSNAH), EC 3.5.4.1
   Ammonium + Thymine => 5-Methylcytosine + H2O + H+  (cytosol)
   Genes: tadA [BSU00180]

ROS Detoxification
1. Catalase (CAT), EC 1.11.1.21, 1.11.1.6
   2 Hydrogen peroxide => 2 H2O + O2  (cytosol)
   Genes: katA [BSU08820] or katE [BSU39050] or katX [BSU38630]

Cholesterol metabolism
1. Farnesyltranstransferase (FRTT), EC 2.5.1.29
   Farnesyl diphosphate + Isopentenyl diphosphate => Geranylgeranyl diphosphate + Diphosphate  (cytosol)

Purine metabolism
1. Deoxyguanosine kinase (DGNSK), EC 2.7.1.74, 2.7.1.145, 2.7.1.113
   ATP + Deoxyguanosine => ADP + DGMP + H+  (cytosol)
   Genes: dgk [BSU00150]

Terpenoid backbone biosynthesis
1. Geranylgeranyltranstransferase (GGTT), EC 2.5.1.81
   Geranylgeranyl diphosphate + Isopentenyl diphosphate => All trans Pentaprenyl diphosphate + Diphosphate  (cytosol)
2. Trans pentaprenyltranstransferase (PPTT), EC 2.5.1.-
   Isopentenyl diphosphate + All trans Pentaprenyl diphosphate => All trans Hexaprenyl diphosphate + Diphosphate  (cytosol)

Folate biosynthesis
1. Dihydroneopterin aldolase (DHNPA_1)
   Dihydroneopterin => 2 Amino 4 hydroxy 6 hydroxymethyl 7 8 dihydropteridine + Glycolaldehyde  (cytosol)
   Genes: folB [BSU00780]

Butanoate metabolism
1. HCO3 equilibration reaction (HCO3E), EC 4.2.1.1
   CO2 + H2O => H+ + Bicarbonate  (cytosol)

Teichoic acid biosynthesis
1. Glycerol-3-phosphate cytidylyltransferase (G3PCT), EC 2.7.7.39
   CTP + Glycerol 3-phosphate + H+ => CDPglycerol + Diphosphate  (cytosol)
   Genes: tagD [BSU35740]
2. Trans-hexaprenyltranstransferase (HEXTT), EC 2.5.1.-
   All trans Hexaprenyl diphosphate + Isopentenyl diphosphate => All-trans-Heptaprenyl diphosphate + Diphosphate  (cytosol)
   Genes: hepS [BSU22760] and hepT [BSU22740]

Glycerophospholipid metabolism
1. Glycerol 3 phosphate dehydrogenase  NAD (G3PD1ir), EC 1.1.1.8, 1.1.1.94
   Dihydroxyacetone phosphate + H+ + NADH => Glycerol 3-phosphate + NAD+  (cytosol)
   Genes: gpsA [BSU22830]

Glutamate metabolism
1. Glutamine synthetase (GLNS), EC 6.3.1.2
   ATP + L-Glutamate + Ammonium => ADP + L-Glutamine + H+ + Phosphate  (cytosol)
   Genes: glnA [BSU17460]
2. Glutamate dehydrogenase  NAD (GLUDxi), EC 1.4.1.3, 1.4.1.2, 1.4.1.4
   L-Glutamate + H2O + NAD+ => 2-Oxoglutarate + H+ + NADH + Ammonium  (cytosol)
   Genes: gudB [BSU22960] or rocG [BSU37790]

Glyoxylate and dicarboxylate metabolism
1. Glycolate oxidase (GLYCTO1), EC 1.1.3.15
   Glycolate + O2 => Glyoxylate + Hydrogen peroxide  (cytosol)
   Genes: glcD [BSU28680]
2. Glyoxylate oxidase (GLXO1)
   Glyoxylate + H2O + NAD+ => 2 H+ + NADH + Oxalate  (cytosol)
   Genes: dhaS [BSU19310] or aldY [BSU38830] or aldX [BSU39860]

Pyrimidine metabolism
1. Pyrimidine-nucleoside phosphorylase (cytosine) (PYNP1), EC 2.4.2.2
   Cytosine + Alpha-D-Ribose 1-phosphate => Cytidine + Phosphate  (cytosol)
   Genes: pdp [BSU39400]

Nucleotides
1. Sulfate adenylyltransferase (SADT), EC 2.7.7.4
   ATP + H+ + Sulfate => Adenosine 5'-phosphosulfate + Diphosphate  (cytosol)
   Genes: sat [BSU15590]

Carbohydrates and related molecules
1. Succinate dehydrogenase (SUCD5_BS)
   FADH2 [cytosol] + 2 H+ [extracellular space] + Menaquinone 7 [cytosol] => FAD [cytosol] + 2 H+ [cytosol] + Menaquinol 7 [cytosol]
   Genes: sdhC [BSU28450] and sdhA [BSU28440] and sdhB [BSU28430]

Photorespiration/Glyoxylate Degredation
1. Oxalate decarboxylase (OXADC), EC 4.1.1.2
   H+ + Oxalate => CO2 + Formate  (cytosol)
   Genes: oxdC [BSU33240] or oxdD [BSU18670]

Phosphate and sulfur
1. Sulfite reductase  NADPH2 (SULR_1), EC 1.8.1.2
   4 H+ + 3 NADPH + Sulfite => 3 H2O + Hydrogen sulfide + 3 NADP+  (cytosol)
   Genes: cysI [BSU33430] or cysJ [BSU33440]

Aminosugars metabolism
1. UDP N acetylglucosamine 4 epimerase (UAG4E), EC 5.1.3.7, 5.1.3.2
   UDP-N-acetyl-D-glucosamine => UDP N acetyl D galactosamine  (cytosol)
   Genes: ytcB [BSU30870] or galE [BSU38860]